One subsystem of Generic genome-scale metabolic model of Homo sapiens (QuantitativeBiology/ai-hackathon-humangem), a genome-scale metabolic model of Homo sapiens: 19 reactions and 31 genes.

- UDP-N-acetyl-D-galactosamine + Protein-Linked Serine Or Threonine Residue (O-Glycosylation Site) → H+ + Tn-antigen + UDP in the Golgi apparatus. Galnac Transferase, Golgi Apparatus (EC 2.4.1.41), encoded by GALNT7 or GALNT3 or GALNT12 or GALNT8 or GALNT15 or GALNT5 or GALNT6 or GALNT1 or GALNT2 or GALNT13 or GALNT14 or GALNT10 or GALNT11 or GALNT9 or GALNT4. PMID 10767557, 12417297, 12507512, 12634319, 15147861, 9765313.
- Tn-antigen + UDP-N-acetylglucosamine → core 3 + H+ + UDP in the Golgi apparatus. UDP-GlcNAc:betaGal beta-1,3-N-acetylglucosaminyltransferase (Tn-antigen) (EC 2.4.1.147), encoded by B3GNT6.
- core 3 + UDP-N-acetylglucosamine → core 4 + H+ + UDP in the Golgi apparatus. core 3 to core 4 conversion (EC 2.4.1.148), encoded by GCNT3 or B3GNT6.
- Tn-antigen + UDP-N-acetylglucosamine → G00031 + H+ + UDP in the Golgi apparatus. Tn-antigen to G00031 conversion (EC 2.4.1.102), encoded by GCNT3 or GCNT4 or GCNT1.
- G00031 + UDP-galactose → G00032 + H+ + UDP in the Golgi apparatus. beta-1,4-galactosyltransferase (G00031) (EC 2.4.1.-), encoded by B4GALT5.
- CMP-N-acetylneuraminate + Tn-antigen → CMP + H+ + sialyl-Tn antigen in the Golgi apparatus. ST6 N-acetylgalactosaminide alpha-2,6-sialyltransferase (CMP-N-acetylneuraminate) (EC 2.4.3.3), encoded by ST6GALNAC1.
- Tn-antigen + UDP-galactose → H+ + T-antigen + UDP in the Golgi apparatus. N-acetylgalactosaminide beta-1,3-galactosyltransferase (Tn-antigen) (EC 2.4.1.122), encoded by C1GALT1 or C1GALT1C1.
- CMP-N-acetylneuraminate + T-antigen → CMP + H+ + sialyl-T antigen in the Golgi apparatus. beta-galactoside alpha-2,3-sialyltransferase (CMP-N-acetylneuraminate) (EC 2.4.3.4), encoded by ST3GAL1 or ST3GAL4 or ST3GAL2.
- CMP-N-acetylneuraminate + sialyl-T antigen → CMP + disialyl-T antigen + H+ in the Golgi apparatus. ST6 N-acetylgalactosaminide alpha-2,6-sialyltransferase (CMP-N-acetylneuraminate) (EC 2.4.3.3), encoded by ST6GALNAC1.
- T-antigen + UDP-N-acetylglucosamine → core 2 + H+ + UDP in the Golgi apparatus. T-antigen to core 2 conversion (EC 2.4.1.102), encoded by GCNT3 or GCNT4 or GCNT1.
- core 2 + UDP-N-acetylglucosamine → glcnac-alpha-1,4-core 2 + H+ + UDP in the Golgi apparatus. alpha-1,4-N-acetylglucosaminyltransferase (core 2) (EC 2.4.1.-), encoded by A4GNT.
- T-antigen + UDP-N-acetylglucosamine → glcnac-alpha-1,4-core 1 + H+ + UDP in the Golgi apparatus. alpha-1,4-N-acetylglucosaminyltransferase (T-antigen) (EC 2.4.1.-), encoded by A4GNT.
- Tn-antigen + UDP-N-acetyl-D-galactosamine → core 5 + H+ + UDP in the Golgi apparatus. Tn-antigen to core 5 conversion, no gene assigned.
- Tn-antigen + UDP-N-acetylglucosamine → core 6 + H+ + UDP in the Golgi apparatus. glucosaminyl (N-acetyl) transferase (Tn-antigen) (EC 2.4.1.102), encoded by GCNT1.
- core 6 + UDP-galactose → F1alpha + H+ + UDP in the Golgi apparatus. core 6 to F1alpha conversion, no gene assigned.
- Tn-antigen + UDP-N-acetyl-D-galactosamine → core 7 + H+ + UDP in the Golgi apparatus. Tn-antigen to core 7 conversion, no gene assigned.
- Tn-antigen + UDP-galactose → core 8 + H+ + UDP in the Golgi apparatus. Tn-antigen to core 8 conversion, no gene assigned.
- [protein] + serine → [protein]-L-serine + H2O in the cytosol. [protein] to [protein]-L-serine conversion, no gene assigned.
- [protein]-L-serine + UDP-N-acetyl-D-galactosamine → H+ + Tn-antigen + UDP in the Golgi apparatus. polypeptide N-acetylgalactosaminyltransferase ([protein]-L-serine) (EC 2.4.1.41), encoded by GALNT16 or GALNT7 or GALNT18 or GALNT3 or GALNT12 or GALNT8 or GALNT15 or GALNT5 or GALNT6 or GALNT1 or GALNT2 or GALNT13 or GALNT14 or GALNT10 or GALNTL6 or GALNT11 or GALNT9 or GALNT17 or GALNT4.

Subsystem: O-glycan metabolism